Glutamate Metabolism in an organism or community that the file does not name
Subsystem of target_model_Cluster29_nrps (kaist-sbml/gem), a genome-scale metabolic model of an organism or community that the file does not name. It holds 5 reactions and 6 genes.

reaction | equation | compartment | EC | gene rule | PMID
Glutamate Decarboxylase | H+ + L-Glutamate -> CO2 + 4-Aminobutanoate | cytoplasm | 4.1.1.15 | SVEN_RS16160 | -
glutamate dehydrogenase (NAD, irreversible) | NAD+ + L-Glutamate + H2O -> Ammonium + NADH + 2-Oxoglutarate + H+ | cytoplasm | 1.4.1.2, 1.4.1.3, 1.4.1.4 | SVEN_RS13530 | -
glutamate synthase (NADH2) | H+ + L-Glutamine + NADH + 2-Oxoglutarate -> NAD+ + 2 L-Glutamate | cytoplasm | 1.4.1.14 | SVEN_RS08235 | -
glutamine synthetase | Ammonium + L-Glutamate + ATP -> ADP + Phosphate + H+ + L-Glutamine | cytoplasm | 6.3.1.2 | SVEN_RS09470 or SVEN_RS09155 | -
glutaminase | H2O + L-Glutamine -> Ammonium + L-Glutamate | cytoplasm | 1.4.1.13, 1.4.7.1, 3.5.1.2 | SVEN_RS00965 | -